filtered-Reactions.tbl (DriesClose/Validation-PaRMMoSaHN): pyruvate fermentation to hexanol (engineered)
Organism: an organism or community that the file does not name
40 reactions and 10 genes.

1. (S)-3-Hydroxybutanoyl-CoA:NAD+ oxidoreductase, EC 1.1.1.35
   NAD + (S)-3-Hydroxybutyryl-CoA <-> H+ + NADH + Acetoacetyl-CoA  (cytosol)
   Genes: HFBJIN_01740

2. Acetyl-CoA:acetyl-CoA C-acetyltransferase, EC 2.3.1.16, 2.3.1.9
   2 Acetyl-CoA <-> CoA + Acetoacetyl-CoA  (cytosol)
   Genes: HFBJIN_02335 or HFBJIN_18645

3. (S)-3-Hydroxybutanoyl-CoA hydro-lyase, EC 4.2.1.150
   (S)-3-Hydroxybutyryl-CoA <-> H2O + Crotonyl-CoA  (cytosol)
   Genes: HFBJIN_23100

4. Butanoyl-CoA:(acceptor) 2,3-oxidoreductase, EC 1.3.1.44
   H+ + NADH + Crotonyl-CoA -> NAD + Butyryl-CoA  (cytosol)
   Genes: HFBJIN_10850

5. butanoyl-CoA:acetyl-CoA C-butanoyltransferase, EC 2.3.1.9, 2.3.1.16
   Acetyl-CoA + Butyryl-CoA <-> CoA + 3-Oxohexanoyl-CoA  (cytosol)
   Genes: HFBJIN_02335 or HFBJIN_18645

6. (S)-Hydroxyhexanoyl-CoA:NAD+ oxidoreductase, EC 1.1.1.35
   NAD + (S)-Hydroxyhexanoyl-CoA <-> H+ + NADH + 3-Oxohexanoyl-CoA  (cytosol)
   Genes: HFBJIN_01740

7. (3R)-3-Hydroxybutanoyl-CoA hydro-lyase, EC 4.2.1.150
   (R)-3-Hydroxybutanoyl-CoA <-> H2O + Crotonyl-CoA  (cytosol)
   Genes: HFBJIN_23100

8. rxn03874, EC 4.2.1.150
   H2O + H+ + Crotonyl-CoA <-> 3-Hydroxybutanoyl-CoA  (cytosol)
   Genes: HFBJIN_23100

9. (S)-3-Hydroxydodecanoyl-CoA hydro-lyase, EC 4.2.1.74
   (S)-3-Hydroxydodecanoyl-CoA <-> H2O + (2E)-Dodecenoyl-CoA  (cytosol)
   Genes: HFBJIN_01720 or HFBJIN_10555 or HFBJIN_23100

10. (S)-3-Hydroxyhexadecanoyl-CoA:NAD+ oxidoreductase, EC 1.1.1.35
   NAD + (S)-3-Hydroxyhexadecanoyl-CoA <-> H+ + NADH + 3-Oxopalmitoyl-CoA  (cytosol)
   Genes: HFBJIN_01740

11. (S)-3-Hydroxyhexadecanoyl-CoA hydro-lyase, EC 4.2.1.74
   (S)-3-Hydroxyhexadecanoyl-CoA <-> H2O + (2E)-Hexadecenoyl-CoA  (cytosol)
   Genes: HFBJIN_01720 or HFBJIN_10555 or HFBJIN_23100

12. (S)-3-Hydroxydodecanoyl-CoA:NAD+ oxidoreductase, EC 1.1.1.35
   NAD + (S)-3-Hydroxydodecanoyl-CoA <-> H+ + NADH + 3-Oxododecanoyl-CoA  (cytosol)
   Genes: HFBJIN_01740

13. (S)-Hydroxydecanoyl-CoA:NAD+ oxidoreductase, EC 1.1.1.35
   NAD + (S)-Hydroxydecanoyl-CoA <-> H+ + NADH + 3-Oxodecanoyl-CoA  (cytosol)
   Genes: HFBJIN_01740

14. (S)-Hydroxydecanoyl-CoA hydro-lyase, EC 4.2.1.74
   (S)-Hydroxydecanoyl-CoA <-> H2O + (2E)-Decenoyl-CoA  (cytosol)
   Genes: HFBJIN_01720 or HFBJIN_10555 or HFBJIN_23100

15. (S)-Hydroxyoctanoyl-CoA:NAD+ oxidoreductase, EC 1.1.1.35
   NAD + (S)-Hydroxyoctanoyl-CoA <-> H+ + NADH + 3-Oxooctanoyl-CoA  (cytosol)
   Genes: HFBJIN_01740

16. (S)-Hydroxyoctanoyl-CoA hydro-lyase, EC 4.2.1.74
   (S)-Hydroxyoctanoyl-CoA <-> H2O + (2E)-Octenoyl-CoA  (cytosol)
   Genes: HFBJIN_01720 or HFBJIN_10555 or HFBJIN_23100

17. (S)-Hydroxyhexanoyl-CoA hydro-lyase, EC 4.2.1.74
   (S)-Hydroxyhexanoyl-CoA <-> H2O + (2E)-Hexenoyl-CoA  (cytosol)
   Genes: HFBJIN_01720 or HFBJIN_10555 or HFBJIN_23100

18. trans-2-hexenoyl-CoA  reductase (NAD+), EC 1.3.1.44
   H+ + NADH + (2E)-Hexenoyl-CoA -> NAD + Hexanoyl-CoA  (cytosol)
   Genes: HFBJIN_10850

19. 3alpha,7alpha,24-trihydroxy-5beta-cholestanoyl-CoA:NAD+ oxidoreductase, EC 1.1.1.35
   NAD + 3alpha,7alpha,24-Trihydroxy-5beta-cholestanoyl-CoA <-> H+ + NADH + 3alpha,7alpha-Dihydroxy-5beta-24-oxocholestanoyl-CoA  (cytosol)
   Genes: HFBJIN_01740

20. 3alpha,7alpha,12alpha,24-tetrahydroxy-5beta-cholestanoyl-CoA:NAD+ oxidoreductase, EC 1.1.1.35
   NAD + 3alpha,7alpha,12alpha,24-Tetrahydroxy-5beta-cholestanoyl-CoA <-> H+ + NADH + 3alpha,7alpha,12alpha-Trihydroxy-5beta-24-oxocholestanoyl-CoA  (cytosol)
   Genes: HFBJIN_01740

21. 3alpha,7alpha,12alpha,24-tetrahydroxy-5beta-cholestanoyl-CoA:NAD+ oxidoreductase, EC 1.1.1.35
   NAD + (24R,25R)-3alpha,7alpha,12alpha,24-Tetrahydroxy-5beta-cholestan-26- oyl-CoA <-> H+ + NADH + 3alpha,7alpha,12alpha-Trihydroxy-5beta-24-oxocholestanoyl-CoA  (cytosol)
   Genes: HFBJIN_01740

22. (3S)-3-Hydroxyacyl-CoA:NAD+ oxidoreductase, EC 1.1.1.35
   NAD + (Hydroxymethylphenyl)succinyl-CoA <-> H+ + NADH + Benzoylsuccinyl-CoA  (cytosol)
   Genes: HFBJIN_01740

23. (S)-3-hydroxyacyl-CoA:NAD+ oxidoreductase, EC 1.1.1.35
   H+ + NADH + 3-Oxoadipyl-CoA -> NAD + (3S)-3-Hydroxyadipyl-CoA  (cytosol)
   Genes: HFBJIN_01740

24. (3S)-3-Hydroxyacyl-CoA:NAD+ oxidoreductase, EC 1.1.1.35
   NAD + (S)-3-Hydroxyacyl-CoA <-> H+ + NADH + 3-Oxoacyl-CoA  (cytosol)
   Genes: HFBJIN_01740

25. (3S)-3-Hydroxyacyl-CoA hydro-lyase, EC 4.2.1.74
   (S)-3-Hydroxyacyl-CoA <-> H2O + trans-2-Enoyl-CoA  (cytosol)
   Genes: HFBJIN_01720 or HFBJIN_10555 or HFBJIN_23100

26. (S)-3-Hydroxytetradecanoyl-CoA:NAD+ oxidoreductase, EC 1.1.1.35
   H+ + NADH + 3-Oxotetradecanoyl-CoA -> NAD + (S)-3-Hydroxytetradecanoyl-CoA  (cytosol)
   Genes: HFBJIN_01740

27. (S)-3-Hydroxytetradecanoyl-CoA hydro-lyase, EC 4.2.1.74
   (S)-3-Hydroxytetradecanoyl-CoA <-> H2O + (2E)-Tetradecenoyl-CoA  (cytosol)
   Genes: HFBJIN_01720 or HFBJIN_10555 or HFBJIN_23100

28. rxn07679, EC 4.2.1.74
   3-Hydroxy-OPC8-CoA <-> H2O + trans-2-Enoyl-OPC8-CoA  (cytosol)
   Genes: HFBJIN_01720 or HFBJIN_10555 or HFBJIN_23100

29. rxn07680, EC 1.1.1.35
   NAD + 3-Hydroxy-OPC8-CoA <-> H+ + NADH + 3-Oxo-OPC8-CoA  (cytosol)
   Genes: HFBJIN_01740

30. rxn07683, EC 4.2.1.74
   3-Hydroxy-OPC6-CoA <-> H2O + trans-2-Enoyl-OPC6-CoA  (cytosol)
   Genes: HFBJIN_01720 or HFBJIN_10555 or HFBJIN_23100

31. rxn07684, EC 1.1.1.35
   NAD + 3-Hydroxy-OPC6-CoA <-> H+ + NADH + 3-Oxo-OPC6-CoA  (cytosol)
   Genes: HFBJIN_01740

32. rxn07687, EC 4.2.1.74
   3-Hydroxy-OPC4-CoA <-> H2O + trans-2-Enoyl-OPC4-CoA  (cytosol)
   Genes: HFBJIN_01720 or HFBJIN_10555 or HFBJIN_23100

33. rxn07688, EC 1.1.1.35
   NAD + 3-Hydroxy-OPC4-CoA <-> H+ + NADH + 3-Oxo-OPC4-CoA  (cytosol)
   Genes: HFBJIN_01740

34. 3-hydroxy-5-methylhex-4-enoyl-CoA:NAD+ oxidoreductase, EC 1.1.1.35
   NAD + 3-Hydroxy-5-methylhex-4-enoyl-CoA <-> H+ + NADH + 5-Methyl-3-oxo-4-hexenoyl-CoA  (cytosol)
   Genes: HFBJIN_01740

35. 3-hydroxyacyl-CoA dehydrogenase (3-oxooctadecanoyl-CoA), EC 1.1.1.35
   NAD + (S)-3-Hydroxyoctadecanoyl-CoA -> H+ + NADH + 3-Oxostearoyl-CoA  (cytosol)
   Genes: HFBJIN_01740

36. 3-Hydroxy-2-methylpropanoate:NAD+ oxidoreductase, EC 1.1.1.35
   NAD + (2R)-3-hydroxy-2-methylpropanoate <-> H+ + NADH + (2S)-2-methyl-3-oxopropanoate  (cytosol)
   Genes: HFBJIN_01740

37. trans-2-enoyl-CoA reductase (NAD+), EC 1.3.1.44
   H+ + NADH + 4-methylpent-2-enoyl-CoA -> NAD + 4-methylpentanoyl-CoA  (cytosol)
   Genes: HFBJIN_10850

38. pyruvate ferredoxin oxidoreductase, EC 1.2.7.1, 1.2.7.2
   H+ + CO2 + Acetyl-CoA + 2 Reducedferredoxin <-> Pyruvate + CoA + 2 Oxidizedferredoxin  (cytosol)
   Genes: HFBJIN_07865 or HFBJIN_09570 or HFBJIN_22190

39. PDH2, EC 1.2.7.1, 1.2.7.2
   2 H+ + Pyruvate + CoA + FMN -> CO2 + Acetyl-CoA + FMNH2  (cytosol)
   Genes: HFBJIN_07865 or HFBJIN_09570 or HFBJIN_22190

40. 2-oxobutanoate:ferredoxin 2-oxidoreductase (CoA-propionylating), EC 1.2.7.1, 1.2.7.2
   CoA + 2-Oxobutyrate + 2 Oxidizedferredoxin -> H+ + CO2 + Propionyl-CoA + 2 Reducedferredoxin  (cytosol)
   Genes: HFBJIN_07865 or HFBJIN_09570 or HFBJIN_22190